Porphyrin and chlorophyll metabolism in an organism or community that the file does not name
Subsystem of bin24.fa_assembly.RAST.mdl (vicru93/Community-scale-metabolic-modelling-in-AD), a genome-scale metabolic model of an organism or community that the file does not name. It holds 20 reactions and 4 genes.
The model file names no subsystems; reactions are grouped by the subsystem or pathway that their identifiers have in BiGG, VMH, KEGG or MetaCyc, so a group may be only a fragment of its pathway.

1. ATP:cob(I)yrinic acid-a,c-diamide Cobeta-adenosyltransferase, EC 2.5.1.17
   ATP + H+ + Cob(I)yrinate diamide => Triphosphate + Adenosyl cobyrinate diamide  (cytosol)
   Genes: bin24.fa_assembly.RAST.CDS.1054

2. [c0], EC 2.5.1.17
   2 ATP + Reduced-Flavoproteins + 2 Cbi(II) <=> 3 H+ + 2 Triphosphate + 2 Adenosyl cobinamide + Oxidized-Flavoproteins  (cytosol)
   Genes: bin24.fa_assembly.RAST.CDS.1054

3. ATP:cob(I)alamin Co-beta-adenosyltransferase, EC 2.5.1.17
   ATP + Cbl <=> Calomide + Triphosphate  (cytosol)
   Genes: bin24.fa_assembly.RAST.CDS.1054

4. Adenosyl cobinamide kinase, EC 2.7.1.156
   ATP + Adenosyl cobinamide => Adenosyl cobinamide phosphate + ADP + H+  (cytosol)

5. Adenosyl cobinamide phosphate guanyltransferase, EC 2.7.7.62
   GTP + Adenosyl cobinamide phosphate => Adenosylcobinamide-GDP + PPi + H+  (cytosol)

6. Adenosylcobalamin 5'-phosphate synthase, EC 2.7.8.26
   alpha-Ribazole + Adenosylcobinamide-GDP => H+ + GMP + Calomide  (cytosol)

7. precorrin-8X methylmutase, EC 5.4.1.2, 5.4.99.60
   2 H+ + Cobalt-precorrin 8 <=> Cobyrinate  (cytosol)
   Genes: bin24.fa_assembly.RAST.CDS.513 and bin24.fa_assembly.RAST.CDS.513_mRNA

8. ATP:cobinamide Cobeta-adenosyltransferase, EC 2.5.1.17
   ATP + H+ + Cobinamide => Triphosphate + Adenosyl cobinamide  (cytosol)
   Genes: bin24.fa_assembly.RAST.CDS.1054 or bin24.fa_assembly.RAST.CDS.1054

9. 5-aminolevulinate hydro-lyase (adding 5-aminolevulinate and cyclizing; porphobilinogen-forming), EC 4.2.1.24
   2 5-Aminolevulinate => 2 H2O + H+ + Porphobilinogen  (cytosol)

10. porphobilinogen:(4-[2-carboxyethyl]-3-[carboxymethyl]pyrrol-2-yl)methyltransferase (hydrolysing), EC 4.3.1.8, 2.5.1.61
   4 Porphobilinogen + H2O => Hydroxymethylbilane + 4 NH3  (cytosol)

11. Hydroxymethylbilane hydro-lyase(cyclizing), EC 4.2.1.75
   Hydroxymethylbilane => UroporphyrinogenIII + H2O  (cytosol)

12. S-Adenosyl-L-methionine:uroporphyrin-III C-methyltransferase, EC 2.1.1.107
   2 S-Adenosyl-L-methionine + UroporphyrinogenIII => 2 S-Adenosyl-homocysteine + H+ + Precorrin 2  (cytosol)

13. S-Adenosyl-L-methionine:uroporphyrin-III C-methyltransferase, EC 1.3.1.76
   Precorrin 2 + NAD => Sirohydrochlorin + NADH + 2 H+  (cytosol)

14. S-Adenosyl-L-methionine:uroporphyrin-III C-methyltransferase, EC 4.99.1.4
   Sirohydrochlorin + Fe2+ => 2 H+ + Siroheme  (cytosol)

15. Uroporphyrinogen-III carboxy-lyase, EC 4.1.1.37
   4 H+ + UroporphyrinogenIII => 4 CO2 + CoproporphyrinogenIII  (cytosol)

16. coproporphyrinogen-III:S-adenosyl-L-methionine oxidoreductase(decarboxylating), EC 1.3.98.3, 1.3.99.22
   CoproporphyrinogenIII + 2 S-Adenosyl-L-methionine => 2 CO2 + 2 L-Methionine + ProtoporphyrinogenIX + 2 5'-Deoxyadenosine  (cytosol)

17. Nicotinate-nucleotide:dimethylbenzimidazole phospho-D-ribosyltransferase, EC 2.4.2.21
   Nicotinate ribonucleotide + Dimethylbenzimidazole => H+ + Niacin + alpha-Ribazole 5'-phosphate  (cytosol)

18. alpha-ribazole 5-phosphate phosphatase, EC 3.1.3.73
   alpha-Ribazole 5'-phosphate + H2O => alpha-Ribazole + Phosphate  (cytosol)

19. protoheme ferro-lyase (protoporphyrin-forming), EC 4.99.1.1
   Protoporphyrin + Fe2+ => Heme + 2 H+  (cytosol)

20. protoheme IX farnesyltransferase, EC 2.5.1.-
   H2O + Heme + Farnesyldiphosphate => PPi + H+ + hemeO  (cytosol)
   Genes: bin24.fa_assembly.RAST.CDS.32